Arginine and proline metabolism in Hoylesella timonensis 4401737 = DSM 22865 = JCM 15640
Subsystem of 1122992.3 (emmamglass/bacterialvaginosis_interactions), a genome-scale metabolic model of Hoylesella timonensis 4401737 = DSM 22865 = JCM 15640. It holds 11 reactions and 10 genes.
The model file names no subsystems; reactions are grouped by the subsystem or pathway that their identifiers have in BiGG, VMH, KEGG or MetaCyc, so a group may be only a fragment of its pathway.
The model names genes by KEGG entries, such as lagg:B0E33_10030. These are probably homologs, not this organism's own genes.

- 4-Guanidinobutanamide + H2O -> 4-Guanidinobutanoate + NH3 in the cytosol. 4-Guanidinobutanamide amidohydrolase (EC 3.5.1.4), encoded by lagg:B0E33_10030.
- gamma-Glutamyl-GABA + H2O <-> GABA + L-Glutamate in the cytosol. 4-(Glutamylamino)butanoate amidohydrolase (EC 3.5.1.94), encoded by pstw:DSJ_15840.
- (2S,4R)-2-amino-4-hydroxypentanedioate + 2-Oxoglutarate <-> (2R)-2-hydroxy-4-oxopentanedioate + L-Glutamate in the cytosol. L-erythro-4-Hydroxyglutamate:2-oxoglutarate aminotransferase (EC 2.6.1.1, 2.6.1.23), encoded by poc:NCTC13071_02327.
- Creatinine + H2O + H+ <-> N-Methylhydantoin + NH3 in the cytosol. Creatinine iminohydrolase (EC 3.5.4.1, 3.5.4.21), encoded by tat:KUM_0592.
- (2S)-2-amino-5-[(3-aminopropyl)amino]pentanoate + H+ -> Spermidine + CO2 in the cytosol. carboxyspermidine carboxy-lyase (spermidine-forming) (EC 4.1.1.-, 4.1.1.96), encoded by poc:NCTC13071_01045.
- (2S)-2-amino-4-[(3-aminopropyl)amino]butanoate + H+ -> Bis(3-aminopropyl)amine + CO2 in the cytosol. carboxynorspermidine carboxy-lyase (norspermidine-forming) (EC 4.1.1.-, 4.1.1.96), encoded by poc:NCTC13071_01045.
- L-Arginine + H+ <-> CO2 + Agmatine in the cytosol. ARGDC (EC 4.1.1.19), encoded by pdn:HMPREF9137_0612.
- Agmatine + H2O -> NH3 + N-Carbamoylputrescine in the cytosol. AGMATINE-DEIMINASE-RXN (EC 3.5.3.12), encoded by bsa:Bacsa_0790.
- N-Carbamoylputrescine + H2O + 2 H+ -> CO2 + NH3 + Putrescine in the cytosol. N-Carbamoylputrescine amidohydrolase (EC 3.5.1.53), encoded by pfus:ADJ77_01565.
- Putrescine + Acetyl-CoA -> N-Acetylputrescine + CoA + H+ in the cytosol. Acetyl-Coa:Putrescine N-Acetyltransferase (EC 2.3.1.57), encoded by pdt:Prede_0637.
- L-Proline -> D-Proline in the cytosol. Proline Racemase (EC 5.1.1.4), encoded by apra:G3A50_21160.